AGORA2 Escherichia coli P0302293 9: Alanine and aspartate metabolism
Organism: Escherichia coli P0302293 9
10 reactions and 13 genes.

- L-alanine ⇌ D-alanine in the cytosol. Alanine Racemase (EC 5.1.1.1), encoded by 1116078.3.1277.peg or 1116078.3.4378.peg.
- 2 D-alanine + ATP → ADP + D-Alanyl-D-alanine + proton + hydrogenphosphate in the cytosol. D-alanine--D-alanine ligase (EC 6.3.2.4), no gene assigned.
- D-alanine + Flavin adenine dinucleotide oxidized + Water → Flavin adenine dinucleotide reduced + Ammonium + Pyruvate in the cytosol. D-Amino acid dehydrogenase (EC 1.4.99.1), encoded by ECP03022939_RS06525.
- N(omega)-(L-Arginino)succinate ⇌ L-arginine + Fumarate in the cytosol. Argininosuccinate Lyase (EC 4.3.2.1), encoded by 1116078.3.1238_25.peg or 1116078.3.4287_26.peg.
- L-aspartate + ATP + L-citrulline → AMP + N(omega)-(L-Arginino)succinate + proton + Diphosphate in the cytosol. Argininosuccinate Synthase (EC 6.3.4.5), encoded by 1116078.3.3212_23.peg.
- L-aspartate + ATP + L-glutamine + Water → AMP + L-asparagine + L-glutamate + proton + Diphosphate in the cytosol. Asparagine Synthase (Glutamine-Hydrolysing) (EC 6.3.5.4), encoded by 1116078.3.658_11.peg.
- L-asparagine + Water → L-aspartate + Ammonium in the cytosol. L-Asparagine Amidohydrolase / Cyanoamino Acid Metabolism / Nitrogen Metabolism Ec:3.5.1.1 Ec:3.5.1.38, encoded by 1116078.3.2962_15.peg or 1116078.3.3786_16.peg.
- L-aspartate + ATP + Ammonium → AMP + L-asparagine + proton + Diphosphate in the cytosol. asparagine synthetase (EC 6.3.1.1), encoded by 1116078.3.4074.peg.
- L-aspartate → Fumarate + Ammonium in the cytosol. L-aspartase (EC 4.3.1.1), encoded by ECP03022939_RS22710.
- 2-Oxoglutarate + L-aspartate ⇌ L-glutamate + Oxaloacetate in the cytosol. Aspartate Transaminase (EC 2.6.1.1), encoded by 1116078.3.4735.peg or 1116078.3.914.peg.

Genes: 1116078.3.1277.peg, 1116078.3.4378.peg, 1116078.3.1238_25.peg, 1116078.3.4287_26.peg, 1116078.3.3212_23.peg, 1116078.3.658_11.peg, 1116078.3.4074.peg, ECP03022939_RS22710, 1116078.3.4735.peg, 1116078.3.914.peg, ECP03022939_RS06525, 1116078.3.2962_15.peg, 1116078.3.3786_16.peg